# Cardiolipin Biosynthesis CL(18:2(9Z,12Z)/14:0/18:1(9Z)/16:0) (SMP0656488)

Organism: Rattus norvegicus
Category: Metabolite Pathway / Metabolic
Propagated by homology from SMP0216683

## Summary
Cardiolipin (CL) is an important component of the inner mitochondrial membrane where it constitutes about 20% of the total lipid composition. It is essential for the optimal function of numerous enzymes that are involved in mitochondrial energy metabolism (Wikipedia). Cardiolipin biosynthesis occurs mainly in the mitochondria, but there also exists an alternative synthesis route for CDP-diacylglycerol that takes place in the endoplasmic reticulum. This second route may supplement this pathway. All membrane-localized enzymes are coloured dark green in the image. First, dihydroxyacetone phosphate (or glycerone phosphate) from glycolysis is used by the cytosolic enzyme glycerol-3-phosphate dehydrogenase [NAD(+)] to synthesize sn-glycerol 3-phosphate. Second, the mitochondrial outer membrane enzyme glycerol-3-phosphate acyltransferase esterifies an acyl-group to the sn-1 position of sn-glycerol 3-phosphate to form 1-acyl-sn-glycerol 3-phosphate (lysophosphatidic acid or LPA). Third, the enzyme 1-acyl-sn-glycerol-3-phosphate acyltransferase converts LPA into phosphatidic acid (PA or 1,2-diacyl-sn-glycerol 3-phosphate) by esterifying an acyl-group to the sn-2 position of the glycerol backbone. PA is then transferred to the inner mitochondrial membrane to continue cardiolipin synthesis. Fourth, magnesium-dependent phosphatidate cytidylyltransferase catalyzes the conversion of PA into CDP-diacylglycerol. Fifth, CDP-diacylglycerol--glycerol-3-phosphate 3-phosphatidyltransferase synthesizes phosphatidylglycerophosphate (PGP). Sixth, phosphatidylglycerophosphatase and protein-tyrosine phosphatase dephosphorylates PGP to form phosphatidylglycerol (PG). Last, cardiolipin synthase catalyzes the synthesis of cardiolipin by transferring a phosphatidyl group from a second CDP-diacylglycerol to PG. It requires a divalent metal cation cofactor.

## References
PMID 15057822, PMID 22673903, PMID 15489334, PMID 15632090